Cardiolipin Biosynthesis CL(18:2(9Z,12Z)/20:3(11Z,14Z,17Z)/18:0/18:2(9Z,12Z)) (SMP0218162)

Organism: Homo sapiens
Category: Metabolite Pathway / Metabolic

Description
Cardiolipin (CL) is an important component of the inner mitochondrial membrane where it constitutes about 20% of the total lipid composition. It is essential for the optimal function of numerous enzymes that are involved in mitochondrial energy metabolism (Wikipedia). Cardiolipin biosynthesis occurs mainly in the mitochondria, but there also exists an alternative synthesis route for CDP-diacylglycerol that takes place in the endoplasmic reticulum. This second route may supplement this pathway. All membrane-localized enzymes are coloured dark green in the image. First, dihydroxyacetone phosphate (or glycerone phosphate) from glycolysis is used by the cytosolic enzyme glycerol-3-phosphate dehydrogenase [NAD(+)] to synthesize sn-glycerol 3-phosphate. Second, the mitochondrial outer membrane enzyme glycerol-3-phosphate acyltransferase esterifies an acyl-group to the sn-1 position of sn-glycerol 3-phosphate to form 1-acyl-sn-glycerol 3-phosphate (lysophosphatidic acid or LPA). Third, the enzyme 1-acyl-sn-glycerol-3-phosphate acyltransferase converts LPA into phosphatidic acid (PA or 1,2-diacyl-sn-glycerol 3-phosphate) by esterifying an acyl-group to the sn-2 position of the glycerol backbone. PA is then transferred to the inner mitochondrial membrane to continue cardiolipin synthesis. Fourth, magnesium-dependent phosphatidate cytidylyltransferase catalyzes the conversion of PA into CDP-diacylglycerol. Fifth, CDP-diacylglycerol--glycerol-3-phosphate 3-phosphatidyltransferase synthesizes phosphatidylglycerophosphate (PGP). Sixth, phosphatidylglycerophosphatase and protein-tyrosine phosphatase dephosphorylates PGP to form phosphatidylglycerol (PG). Last, cardiolipin synthase catalyzes the synthesis of cardiolipin by transferring a phosphatidyl group from a second CDP-diacylglycerol to PG. It requires a divalent metal cation cofactor.

References
PMID 16678169, PMID 21173190, PMID 22409430, PMID 18238778, PMID 16460752, PMID 24549054, PMID 7772607, PMID 14702039, PMID 17974005